# ABC transporters - Shewanella sp. JNE2
KEGG pathway shej02010
Organism: Shewanella sp. JNE2 (Prokaryotes > Bacteria > other Gammaproteobacteria > Shewanella)
Projected from a reference pathway through KEGG orthologs, so not all of it need apply to this organism.
Class: Environmental Information Processing > Membrane transport

Interactions and regulation (reference wiring, genes placed by orthology)
- Key: -> activation, -| inhibition, => induced expression, =| repressed expression, --- binding, -+- dissociation, ..> indirect effect, -/- lost interaction, ... state change.
- Sulfate/Thiosulfate is linked to the complex of MZ182_04720 [cysA] + cysW + cysT + cysP (relation type not given)
- Orthophosphate is linked to the complex of pstB + pstA + MZ182_06855 [pstC] + MZ182_06195 [pstS] (relation type not given)
- Tungstate is linked to the complex of MZ182_00365 [tupC] + MZ182_00370 [tupB] + MZ182_00375 [tupA] (relation type not given)
- Sodium cation is linked to the complex of MZ182_20015 [natA] + MZ182_20020 [natB] (relation type not given)
- Fe3+ is linked to the complex of MZ182_17170 [afuC] + MZ182_17175 [afuB] + MZ182_17180 [afuA] (relation type not given)
- Molybdate is linked to the complex of MZ182_03100 [modF] + MZ182_01255 [modC] + modB + modA/MZ182_03245 [modA] (relation type not given)
- Lipoprotein is linked to the complex of lolD + lolE/MZ182_10800 [lolC_E_F] (relation type not given)
- Putrescine is linked to the complex of MZ182_05200 [potI] + potA + MZ182_05185 [potF] + MZ182_05195 [potH] (relation type not given)
- L-Arginine/L-Lysine/L-Histidine is linked to the complex of MZ182_16175 [artP] + MZ182_16180 [artQ] + MZ182_16185 [artR] (relation type not given)
- Lipopolysaccharide is linked to the complex of lptB + lptG + lptF (relation type not given)
- Heme is linked to the complex of ccmA + ccmB + MZ182_00965 [ccmC] (relation type not given)
- Phospholipid is linked to the complex of mlaF + mlaE + MZ182_03320 [mlaC] + mlaD + MZ182_03325 [mlaB] (relation type not given)
- Vitamin B12 is linked to MZ182_15760 [btuF] (relation type not given)
- D-Galactofuranose is linked to the complex of MZ182_10315 [ytfQ] + MZ182_10310 [ytfR] + yjfF/MZ182_10305 [ytfT] (relation type not given)

Genes
- cysP (MZ182_04735): thiosulfate ABC transporter substrate-binding protein CysP [K02048]
- cysT (MZ182_04730): sulfate/thiosulfate ABC transporter permease CysT [K02046]
- cysW (MZ182_04725): sulfate ABC transporter permease subunit CysW [K02047]
- MZ182_04720: TOBE-like domain-containing protein [K02045; EC 7.3.2.3]
- MZ182_00375: substrate-binding domain-containing protein [K05772]
- MZ182_00370: ABC transporter permease [K05773]
- MZ182_00365: energy-coupling factor ABC transporter ATP-binding protein [K06857; EC 7.3.2.6]
- modA (MZ182_01245): molybdate ABC transporter substrate-binding protein [K02020]
- MZ182_03245: molybdate ABC transporter substrate-binding protein [K02020]
- modB (MZ182_01250): molybdate ABC transporter permease subunit [K02018]
- MZ182_01255: ABC transporter ATP-binding protein [K02017; EC 7.3.2.5]
- MZ182_03100: ATP-binding cassette domain-containing protein [K05776]
- MZ182_17180: Fe(3+) ABC transporter substrate-binding protein [K02012]
- MZ182_17175: iron ABC transporter permease [K02011]
- MZ182_17170: ABC transporter ATP-binding protein [K02010; EC 7.2.2.7]
- MZ182_05185: polyamine ABC transporter substrate-binding protein [K11073]
- MZ182_05200: ABC transporter permease subunit [K11074]
- MZ182_05195: ABC transporter permease subunit [K11075]
- potA (MZ182_05190): polyamine ABC transporter ATP-binding protein [K11076; EC 7.6.2.16]
- MZ182_03320: ABC transporter substrate-binding protein [K07323]
- mlaD (MZ182_03315): outer membrane lipid asymmetry maintenance protein MlaD [K02067]
- mlaE (MZ182_03310): lipid asymmetry maintenance ABC transporter permease subunit MlaE [K02066]
- MZ182_03325: STAS domain-containing protein [K07122]
- mlaF (MZ182_03305): phospholipid ABC transporter ATP-binding protein MlaF [K02065]
- MZ182_10315: ABC transporter substrate-binding protein [K23508]
- yjfF (MZ182_10300): sugar ABC transporter permease YjfF [K23509]
- MZ182_10305: ABC transporter permease [K23509]
- MZ182_10310: sugar ABC transporter ATP-binding protein [K10820; EC 7.5.2.9]
- MZ182_06195: phosphate ABC transporter substrate-binding protein PstS family protein [K02040]
- MZ182_06855: ABC transporter permease subunit [K02037]
- pstA (MZ182_06860): phosphate ABC transporter permease PstA [K02038]
- pstB (MZ182_06865): phosphate ABC transporter ATP-binding protein PstB [K02036; EC 7.3.2.1]
- MZ182_16175: basic amino acid ABC transporter substrate-binding protein [K23059]
- MZ182_16180: amino acid ABC transporter permease [K17077]
- MZ182_16185: amino acid ABC transporter ATP-binding protein [K23060; EC 7.4.2.1]
- MZ182_07275: ABC transporter substrate-binding protein [K19226]
- MZ182_07270: ABC transporter permease [K19227]
- MZ182_07265: ABC transporter permease subunit [K19228]
- MZ182_07260: ATP-binding cassette domain-containing protein [K19229]
- MZ182_07255: ATP-binding cassette domain-containing protein [K19230]
- MZ182_15760: cobalamin-binding protein [K06858]
- MZ182_20020: ABC transporter permease [K09696]
- MZ182_20015: ATP-binding cassette domain-containing protein [K09697; EC 7.2.2.4]
- lolE (MZ182_10790): lipoprotein-releasing ABC transporter permease subunit LolE [K09808]
- MZ182_10800: lipoprotein-releasing ABC transporter permease subunit [K09808]
- lolD (MZ182_10795): lipoprotein-releasing ABC transporter ATP-binding protein LolD [K09810; EC 7.6.2.-]
- ccmD (MZ182_00960): heme exporter protein CcmD [K02196]
- MZ182_00965: heme ABC transporter permease [K02195]
- ccmB (MZ182_00970): heme exporter protein CcmB [K02194]
- ccmA (MZ182_00975): cytochrome c biogenesis heme-transporting ATPase CcmA [K02193; EC 7.6.2.5]
- lptF (MZ182_05615): LPS export ABC transporter permease LptF [K07091]
- lptG (MZ182_05620): LPS export ABC transporter permease LptG [K11720]
- lptB (MZ182_03280): LPS export ABC transporter ATP-binding protein [K06861; EC 7.5.2.5]
- MZ182_17835: ABC transporter permease [K19341]
- MZ182_17840: ABC transporter ATP-binding protein [K19340]
- ftsX (MZ182_19520): permease-like cell division protein FtsX [K09811]
- ftsE (MZ182_19525): cell division ATP-binding protein FtsE [K09812]
- msbA (MZ182_07650): lipid A export permease/ATP-binding protein MsbA [K11085; EC 7.5.2.6]
- MZ182_17225: ABC transporter ATP-binding protein/permease [K24821]
- MZ182_12590: ABC transporter ATP-binding protein/permease [K18893]
- MZ182_18655: type I secretion system permease/ATPase [K12541]
- cydC (MZ182_16595): cysteine/glutathione ABC transporter ATP-binding protein/permease CydC [K16012]
- cydD (MZ182_16600): cysteine/glutathione ABC transporter permease/ATP-binding protein CydD [K16013]
- MZ182_16920: MacB family efflux pump subunit [K05685; EC 7.6.2.-]
